One subsystem of Roseibacterium-elongatum (paromita98/RECONSTRUCTION-OF-GENOME-SCALE-METABOLIC-MODEL), a genome-scale metabolic model of Roseicyclus elongatus: 4 reactions and 7 genes.

- H+ + NADH + Maleylacetate -> NAD + 3-Oxoadipate in the cytosol. 3-oxoadipate:NAD+ oxidoreductase (EC 1.3.1.32), encoded by NZ_CP004372_1_1262262_1260847 or NZ_CP004372_1_1632638_1631514 or NZ_CP004372_1_2198498_2197077 or NZ_CP004372_1_3537424_3536006 or NZ_CP004372_1_561563_560139 or NZ_CP004372_1_776110_774680.
- H+ + NADPH + Maleylacetate -> NADP + 3-Oxoadipate in the cytosol. 3-oxoadipate:NADP+ oxidoreductase (EC 1.3.1.32), encoded by NZ_CP004372_1_1262262_1260847 or NZ_CP004372_1_1632638_1631514 or NZ_CP004372_1_2198498_2197077 or NZ_CP004372_1_3537424_3536006 or NZ_CP004372_1_561563_560139 or NZ_CP004372_1_776110_774680.
- 2 H+ + NADH + Hydroxybenzoquinone -> NAD + Hydroxyquinol in the cytosol. 1,2,4-trihydroxybenzene:NAD oxidoreductase (EC 1.6.5.7), encoded by NZ_CP004372_1_1265619_1266212.
- H+ + NADH + 5-Methylmaleylacetate -> NAD + 2-Methyl-3-oxoadipate in the cytosol. maleylacetate reductase (EC 1.3.1.32), encoded by NZ_CP004372_1_1262262_1260847 or NZ_CP004372_1_1632638_1631514 or NZ_CP004372_1_2198498_2197077 or NZ_CP004372_1_3537424_3536006 or NZ_CP004372_1_561563_560139 or NZ_CP004372_1_776110_774680.

Genes: NZ_CP004372_1_1262262_1260847, NZ_CP004372_1_1632638_1631514, NZ_CP004372_1_2198498_2197077, NZ_CP004372_1_3537424_3536006, NZ_CP004372_1_561563_560139, NZ_CP004372_1_776110_774680, NZ_CP004372_1_1265619_1266212

Subsystem: 4-nitrophenol degradation II